One subsystem of P1_H7 (Mvgnu/glyclact), a genome-scale metabolic model of an organism or community that the file does not name: 5 reactions and 1 gene.
The model file names no subsystems; reactions are grouped by the subsystem or pathway that their identifiers have in BiGG, VMH, KEGG or MetaCyc, so a group may be only a fragment of its pathway.

1. PHNO
   H2O + NAD+ + Phosphonate <-> 3 H+ + NADH + Phosphate  (cytosol)

2. PPPM
   3 H+ + Phosphoenolpyruvate <-> 3-Phosphonopyruvate  (cytosol)

3. P3PCL
   3-Phosphonopyruvate <-> Phosphonoacetaldehyde + CO2 + 2 H+  (cytosol)

4. PHHL2
   Phosphonoacetaldehyde + H2O + H+ + NAD+ -> NADH + Phosphonoacetate  (cytosol)

5. PHHL
   H2O + Phosphonoacetate <-> Acetate + 3 H+ + Phosphate  (cytosol)
   Genes: HAJMIJPP_04266

Subsystem: Phosphonate and phosphate metabolism